Biosynthesis of nucleotide sugars - Thermosynechococcus sp. TA-1
KEGG pathway they01250
Organism: Thermosynechococcus sp. TA-1 (Prokaryotes > Bacteria > Cyanobacteriota > Thermosynechococcus)
Projected from a reference pathway through KEGG orthologs, so not all of it need apply to this organism.
Only part of this genome's gene assignments is listed here.
Class: Pathway map

## UDP-MurNAc biosynthesis, Fru-6P => UDP-MurNAc (module M00995, complete in this genome)
Step 1: D-Fructose 6-phosphate => D-Glucosamine 6-phosphate. L-Glutamine + D-Fructose 6-phosphate <=> L-Glutamate + D-Glucosamine 6-phosphate (R00768, EC 2.6.1.16). Catalysed by glutamine---fructose-6-phosphate transaminase (isomerizing): glmS (JW907_11800).
Step 2: D-Glucosamine 6-phosphate => alpha-D-Glucosamine 1-phosphate. Reaction R02060.
Step 3: alpha-D-Glucosamine 1-phosphate => N-Acetyl-alpha-D-glucosamine 1-phosphate. Acetyl-CoA + alpha-D-Glucosamine 1-phosphate <=> CoA + N-Acetyl-alpha-D-glucosamine 1-phosphate (R05332, EC 2.3.1.157). Catalysed by bifunctional UDP-N-acetylglucosamine pyrophosphorylase / glucosamine-1-phosphate N-acetyltransferase: glmU (JW907_10575).
Step 4: N-Acetyl-alpha-D-glucosamine 1-phosphate => UDP-N-acetyl-alpha-D-glucosamine. UTP + N-Acetyl-alpha-D-glucosamine 1-phosphate <=> Diphosphate + UDP-N-acetyl-alpha-D-glucosamine (R00416, EC 2.7.7.23). Catalysed by bifunctional UDP-N-acetylglucosamine pyrophosphorylase / glucosamine-1-phosphate N-acetyltransferase: glmU.
Step 5: UDP-N-acetyl-alpha-D-glucosamine => UDP-N-acetyl-3-(1-carboxyvinyl)-D-glucosamine. Phosphoenolpyruvate + UDP-N-acetyl-alpha-D-glucosamine <=> UDP-N-acetyl-3-(1-carboxyvinyl)-D-glucosamine + Orthophosphate (R00660, EC 2.5.1.7). Catalysed by UDP-N-acetylglucosamine 1-carboxyvinyltransferase: murA (JW907_05180).
Step 6: UDP-N-acetyl-3-(1-carboxyvinyl)-D-glucosamine => UDP-N-acetylmuramate. UDP-N-acetylmuramate + NAD+ <=> UDP-N-acetyl-3-(1-carboxyvinyl)-D-glucosamine + NADH + H+ (R03191, EC 1.3.1.98). Catalysed by UDP-N-acetylmuramate dehydrogenase: murB (JW907_03375). Alternatively: UDP-N-acetylmuramate + NADP+ <=> UDP-N-acetyl-3-(1-carboxyvinyl)-D-glucosamine + NADPH + H+ (R03192, EC 1.3.1.98). Catalysed by UDP-N-acetylmuramate dehydrogenase: murB.

## dTDP-L-Rha biosynthesis, Glc-1P => dTDP-L-Rha (module M00793, complete in this genome)
Step 1: D-Glucose 1-phosphate => dTDP-glucose. dTTP + D-Glucose 1-phosphate <=> Diphosphate + dTDP-glucose (R02328, EC 2.7.7.24). Catalysed by glucose-1-phosphate thymidylyltransferase: rfbA (JW907_07865).
Step 2: dTDP-glucose => dTDP-4-oxo-6-deoxy-D-glucose. dTDP-glucose <=> dTDP-4-oxo-6-deoxy-D-glucose + H2O (R06513, EC 4.2.1.46). Catalysed by dTDP-glucose 4,6-dehydratase: rfbB (JW907_07870).
Step 3: dTDP-4-oxo-6-deoxy-D-glucose <=> dTDP-4-dehydro-beta-L-rhamnose (R06514, EC 5.1.3.13). Catalysed by dTDP-4-dehydrorhamnose 3,5-epimerase: rfbC (JW907_07860).
Step 4: dTDP-4-dehydro-beta-L-rhamnose => dTDP-L-rhamnose. dTDP-L-rhamnose + NADP+ <=> dTDP-4-dehydro-beta-L-rhamnose + NADPH + H+ (R02777, EC 1.1.1.133). Catalysed by dTDP-4-dehydrorhamnose reductase: rfbD (JW907_06005).

## ADP-LDmanHep biosynthesis, sedoheptulose-7P => ADP-LDmanHep (module M00064, partly present)
Step 1: Sedoheptulose 7-phosphate => D-glycero-beta-D-manno-Heptose 7-phosphate. Reaction R05645.
Step 2: D-glycero-beta-D-manno-Heptose 7-phosphate => D-glycero-beta-D-manno-Heptose 1,7-bisphosphate. ATP + D-glycero-beta-D-manno-Heptose 7-phosphate <=> ADP + D-glycero-beta-D-manno-Heptose 1,7-bisphosphate (R05646, EC 2.7.1.167). Catalysed by D-glycero-beta-D-manno-heptose-7-phosphate kinase: rfaE1 (JW907_11470).
Step 3: D-glycero-beta-D-manno-Heptose 1,7-bisphosphate => D-glycero-beta-D-manno-Heptose 1-phosphate. D-glycero-beta-D-manno-Heptose 1,7-bisphosphate + H2O <=> D-glycero-beta-D-manno-Heptose 1-phosphate + Orthophosphate (R05647, EC 3.1.3.82). Catalysed by D-glycero-D-manno-heptose 1,7-bisphosphate phosphatase: JW907_08100.
Step 4: D-glycero-beta-D-manno-Heptose 1-phosphate => ADP-D-glycero-beta-D-manno-heptose. ATP + D-glycero-beta-D-manno-Heptose 1-phosphate <=> Diphosphate + ADP-D-glycero-beta-D-manno-heptose (R05644, EC 2.7.7.70). Catalysed by D-glycero-beta-D-manno-heptose 1-phosphate adenylyltransferase: rfaE2 (JW907_09980).
Step 5: ADP-D-glycero-beta-D-manno-heptose => ADP-L-glycero-beta-D-manno-heptose. Reaction R05176.

## UDP-GalNAcA biosynthesis, UDP-GlcNAc => UDP-GalNAcA (module M01036, partly present)
Step 1: UDP-N-acetyl-alpha-D-glucosamine => UDP-N-acetyl-2-amino-2-deoxy-D-glucuronate. UDP-N-acetyl-alpha-D-glucosamine + 2 NAD+ + H2O <=> UDP-N-acetyl-2-amino-2-deoxy-D-glucuronate + 2 NADH + 2 H+ (R00421, EC 1.1.1.136). Catalysed by UDP-N-acetyl-D-glucosamine/UDP-N-acetyl-D-galactosamine dehydrogenase: tviB (JW907_03965).
Step 2: UDP-N-acetyl-2-amino-2-deoxy-D-glucuronate <=> UDP-N-acetyl-D-galactosaminuronic acid. Reaction R08706.
Step 3: From the substrate of step 1: UDP-N-acetyl-alpha-D-glucosamine <=> UDP-N-acetyl-D-galactosamine. Reaction R00418.
Step 4: UDP-N-acetyl-D-galactosamine => UDP-N-acetyl-D-galactosaminuronic acid. UDP-N-acetyl-D-galactosamine + 2 NAD+ + H2O <=> UDP-N-acetyl-D-galactosaminuronic acid + 2 NADH + 2 H+ (R06894, EC 1.1.1.-). Catalysed by UDP-N-acetyl-D-glucosamine/UDP-N-acetyl-D-galactosamine dehydrogenase: tviB.

## Further reactions
- UDP-N-acetyl-alpha-D-glucosamine => UDP-2-acetamido-2,6-dideoxy-beta-L-arabino-hexos-4-ulose. UDP-N-acetyl-alpha-D-glucosamine <=> UDP-2-acetamido-2,6-dideoxy-beta-L-arabino-hexos-4-ulose + H2O (R09697, EC 4.2.1.115). Catalysed by UDP-N-acetylglucosamine 4,6-dehydratase: pseB (JW907_00720).
- D-glycero-alpha-D-manno-Heptose 1,7-bisphosphate => D-glycero-alpha-D-manno-Heptose 1-phosphate. D-glycero-alpha-D-manno-Heptose 1,7-bisphosphate + H2O <=> D-glycero-alpha-D-manno-Heptose 1-phosphate + Orthophosphate (R09771, EC 3.1.3.83). Catalysed by D-glycero-D-manno-heptose 1,7-bisphosphate phosphatase: JW907_08100.
- alpha-D-Glucose => alpha-D-Glucose 6-phosphate. ATP + alpha-D-Glucose <=> ADP + alpha-D-Glucose 6-phosphate (R01786, EC 2.7.1.2). Catalysed by glucokinase: JW907_10825.
- GDP-4-dehydro-6-deoxy-D-mannose => GDP-L-fucose. GDP-L-fucose + NADP+ <=> GDP-4-dehydro-6-deoxy-D-mannose + NADPH + H+ (R05692, EC 1.1.1.271). Catalysed by GDP-L-fucose synthase: JW907_01975.
- UDP-glucuronate <=> UDP-D-galacturonate (R01385, EC 5.1.3.6). Catalysed by UDP-glucuronate 4-epimerase: JW907_03970.
- UDP-N-acetyl-alpha-D-glucosamine <=> UDP-N-acetyl-D-mannosamine (R00420, EC 5.1.3.14). Catalysed by UDP-N-acetylglucosamine 2-epimerase (non-hydrolysing): wecB (JW907_09085).
- UDP-glucose <=> UDP-alpha-D-galactose (R00291, EC 5.1.3.2). Catalysed by UDP-glucose 4-epimerase: galE (JW907_08475).
- alpha-D-Glucose 6-phosphate <=> D-Fructose 6-phosphate (R13199, EC 5.3.1.9). Catalysed by glucose-6-phosphate isomerase: JW907_01345.

## Modules complete in this genome
- UDP-Glc biosynthesis, Glc => UDP-Glc (M00549)
- dTDP-L-Rha biosynthesis, Glc-1P => dTDP-L-Rha (M00793)
- UDP-GlcNAc biosynthesis, prokaryotes, Fru-6P => UDP-GlcNAc (M00909)
- UDP-MurNAc biosynthesis, Fru-6P => UDP-MurNAc (M00995)
- UDP-GlcA/GalA biosynthesis, UDP-Glc => UDP-GlcA => UDP-GalA (M00999)
